A KEGG organism pathway
Organism: Alcaligenes faecalis JQ135 (Prokaryotes > Bacteria > Betaproteobacteria > Alcaligenes)
The steps and any description are KEGG's general ones. This genome's genes are matched to them by orthology.

## Reaction sequence 1
(1) Pyruvate => (S)-2-Acetolactate. (S)-2-Acetolactate + CO2 <=> 2 Pyruvate (R00226, EC 2.2.1.6). Catalysed by acetolactate synthase I/II/III large subunit: ilvB (AFA_00615), ilvB (AFA_13500); acetolactate synthase I/III small subunit: AFA_13495.
(2) (S)-2-Acetolactate <=> 3-Hydroxy-3-methyl-2-oxobutanoic acid (R05071, EC 1.1.1.86). Catalysed by ketol-acid reductoisomerase: AFA_00085, AFA_13490.
(3) 3-Hydroxy-3-methyl-2-oxobutanoic acid <=> (R)-2,3-Dihydroxy-3-methylbutanoate. (R)-2,3-Dihydroxy-3-methylbutanoate + NADP+ <=> 3-Hydroxy-3-methyl-2-oxobutanoic acid + NADPH + H+ (R04440, EC 1.1.1.86). Catalysed by ketol-acid reductoisomerase: AFA_00085, AFA_13490.
  Alternative to steps 2-3: (S)-2-Acetolactate => (R)-2,3-Dihydroxy-3-methylbutanoate. (R)-2,3-Dihydroxy-3-methylbutanoate + NADP+ <=> (S)-2-Acetolactate + NADPH + H+ (R04439, EC 1.1.1.86). Catalysed by ketol-acid reductoisomerase: AFA_00085, AFA_13490.
(4) (R)-2,3-Dihydroxy-3-methylbutanoate => 3-Methyl-2-oxobutanoic acid. (R)-2,3-Dihydroxy-3-methylbutanoate <=> 3-Methyl-2-oxobutanoic acid + H2O (R04441, EC 4.2.1.9). Catalysed by dihydroxy-acid dehydratase: AFA_02080, ilvD (AFA_17325).
(5) 3-Methyl-2-oxobutanoic acid => L-Valine. L-Valine + 2-Oxoglutarate <=> 3-Methyl-2-oxobutanoic acid + L-Glutamate (R01214, EC 2.6.1.42). Catalysed by branched-chain amino acid aminotransferase: AFA_01595.
(6) New starting compound: 2-Oxobutanoate => (S)-2-Aceto-2-hydroxybutanoate. Pyruvate + 2-Oxobutanoate <=> (S)-2-Aceto-2-hydroxybutanoate + CO2 (R08648, EC 2.2.1.6). Catalysed by acetolactate synthase I/II/III large subunit: ilvB; acetolactate synthase I/III small subunit: AFA_13495.
(7) (S)-2-Aceto-2-hydroxybutanoate <=> (R)-3-Hydroxy-3-methyl-2-oxopentanoate (R05069, EC 1.1.1.86). Catalysed by ketol-acid reductoisomerase: AFA_00085, AFA_13490.
(8) (R)-3-Hydroxy-3-methyl-2-oxopentanoate <=> (R)-2,3-Dihydroxy-3-methylpentanoate. (R)-2,3-Dihydroxy-3-methylpentanoate + NADP+ <=> (R)-3-Hydroxy-3-methyl-2-oxopentanoate + NADPH + H+ (R05068, EC 1.1.1.86). Catalysed by ketol-acid reductoisomerase: AFA_00085, AFA_13490.
(9) (R)-2,3-Dihydroxy-3-methylpentanoate => (S)-3-Methyl-2-oxopentanoic acid. (R)-2,3-Dihydroxy-3-methylpentanoate <=> (S)-3-Methyl-2-oxopentanoic acid + H2O (R05070, EC 4.2.1.9). Catalysed by dihydroxy-acid dehydratase: AFA_02080, ilvD.
(10) (S)-3-Methyl-2-oxopentanoic acid => L-Isoleucine. L-Isoleucine + 2-Oxoglutarate <=> (S)-3-Methyl-2-oxopentanoic acid + L-Glutamate (R02199, EC 2.6.1.42). Catalysed by branched-chain amino acid aminotransferase: AFA_01595.

## Reaction sequence 2
(1) 3-Methyl-2-oxobutanoic acid + Acetyl-CoA => alpha-Isopropylmalate. alpha-Isopropylmalate + CoA <=> Acetyl-CoA + 3-Methyl-2-oxobutanoic acid + H2O (R01213, EC 2.3.3.13). Catalysed by 2-isopropylmalate synthase: leuA (AFA_00750), AFA_08235.
(2) alpha-Isopropylmalate <=> (2R,3S)-3-Isopropylmalate. alpha-Isopropylmalate <=> 2-Isopropylmaleate + H2O (R03968, EC 4.2.1.33). Catalysed by 3-isopropylmalate/(R)-2-methylmalate dehydratase large subunit: leuC (AFA_00775), leuC (AFA_10820); 3-isopropylmalate/(R)-2-methylmalate dehydratase small subunit: leuD (AFA_00770), leuD (AFA_10815). Then: (2R,3S)-3-Isopropylmalate <=> 2-Isopropylmaleate + H2O (R04001, EC 4.2.1.33). Catalysed by 3-isopropylmalate/(R)-2-methylmalate dehydratase large subunit: leuC; 3-isopropylmalate/(R)-2-methylmalate dehydratase small subunit: leuD.
(3) (2R,3S)-3-Isopropylmalate => 4-Methyl-2-oxopentanoate. (2R,3S)-3-Isopropylmalate + NAD+ <=> (2S)-2-Isopropyl-3-oxosuccinate + NADH + H+ (R04426, EC 1.1.1.85). Catalysed by 3-isopropylmalate dehydrogenase: leuB (AFA_10810). Then: 4-Methyl-2-oxopentanoate + CO2 <=> (2S)-2-Isopropyl-3-oxosuccinate (R01652). Non-enzymatic.

## Reaction sequence 3 (genes listed for only part of it)
(1) Pyruvate => (R)-2-Methylmalate. Reaction R07399. No gene is listed for this step.
(2) (R)-2-Methylmalate => 2-Methylmaleate. (R)-2-Methylmalate <=> 2-Methylmaleate + H2O (R03896, EC 4.2.1.35). Catalysed by 3-isopropylmalate/(R)-2-methylmalate dehydratase large subunit: leuC; 3-isopropylmalate/(R)-2-methylmalate dehydratase small subunit: leuD.
(3) 2-Methylmaleate => D-erythro-3-Methylmalate. 2-Methylmaleate + H2O <=> D-erythro-3-Methylmalate (R03898, EC 4.2.1.35). Catalysed by 3-isopropylmalate/(R)-2-methylmalate dehydratase large subunit: leuC; 3-isopropylmalate/(R)-2-methylmalate dehydratase small subunit: leuD.
(4) D-erythro-3-Methylmalate => 2-Oxobutanoate. 2-Oxobutanoate + CO2 + NADH + H+ <=> D-erythro-3-Methylmalate + NAD+ (R00994, EC 1.1.1.85). Catalysed by 3-isopropylmalate dehydrogenase: leuB.

## Further reactions
  L-Threonine => 2-Oxobutanoate. L-Threonine <=> 2-Oxobutanoate + Ammonia (R00996, EC 4.3.1.19). Catalysed by threonine dehydratase: ilvA (AFA_16260), AFA_18520; L-serine/L-threonine ammonia-lyase: AFA_18460.
  3-Methyl-2-oxobutanoic acid <=> L-Valine. L-Valine + Pyruvate <=> 3-Methyl-2-oxobutanoic acid + L-Alanine (R01215, EC 2.6.1.66). Catalysed by alanine-synthesizing transaminase: AFA_12080.
  L-Leucine <=> 4-Methyl-2-oxopentanoate. L-Leucine + 2-Oxoglutarate <=> 4-Methyl-2-oxopentanoate + L-Glutamate (R01090, EC 2.6.1.42). Catalysed by branched-chain amino acid aminotransferase: AFA_01595.

The pathway described above: Valine, leucine and isoleucine biosynthesis - Alcaligenes faecalis JQ135
KEGG pathway afq00290
Class: Metabolism > Amino acid metabolism

## Modules complete in this genome
  Valine/isoleucine biosynthesis, pyruvate => valine / 2-oxobutanoate => isoleucine (M00019)
  Isoleucine biosynthesis, threonine => 2-oxobutanoate => isoleucine (M00570)
  Leucine biosynthesis, 2-oxoisovalerate => 2-oxoisocaproate (M00432)
